Cardiolipin Biosynthesis CL(i-13:0/a-25:0/a-17:0/a-15:0) (SMP0056616, PW057534)

Organism: Homo sapiens
Category: Disease

Summary:
Cardiolipin (CL) is an important component of the inner mitochondrial membrane where it constitutes about 20% of the total lipid composition. It is essential for the optimal function of numerous enzymes that are involved in mitochondrial energy metabolism. (Wikipedia) Cardiolipin biosynthesis occurs mainly in the mitochondria, but there also exists an alternative synthesis route for CDP-diacylglycerol that takes place in the endoplasmic reticulum. This second route may supplement this pathway. All membrane-localized enzymes are coloured dark green in the image. First, dihydroxyacetone phosphate (or glycerone phosphate) from glycolysis is used by the cytosolic enzyme glycerol-3-phosphate dehydrogenase [NAD(+)] to synthesize sn-glycerol 3-phosphate. Second, the mitochondrial outer membrane enzyme glycerol-3-phosphate acyltransferase esterifies an acyl-group to the sn-1 position of sn-glycerol 3-phosphate to form 1-acyl-sn-glycerol 3-phosphate (lysophosphatidic acid or LPA). Third, the enzyme 1-acyl-sn-glycerol-3-phosphate acyltransferase converts LPA into phosphatidic acid (PA or 1,2-diacyl-sn-glycerol 3-phosphate) by esterifying an acyl-group to the sn-2 position of the glycerol backbone. PA is then transferred to the inner mitochondrial membrane to continue cardiolipin synthesis. Fourth, magnesium-dependent phosphatidate cytidylyltransferase catalyzes the conversion of PA into CDP-diacylglycerol. Fifth, CDP-diacylglycerol--glycerol-3-phosphate 3-phosphatidyltransferase synthesizes phosphatidylglycerophosphate (PGP). Sixth, phosphatidylglycerophosphatase and protein-tyrosine phosphatase dephosphorylates PGP to form phosphatidylglycerol (PG). Last, cardiolipin synthase catalyzes the synthesis of cardiolipin by transferring a phosphatidyl group from a second CDP-diacylglycerol to PG. It requires a divalent metal cation cofactor. Newly synthesized cardiolipins undergo remodeling, a process carried out by the enzyme tafazzin. A mutated tafazzin gene disrupts this post-synthetic remodeling and causes Barth syndrome (BTHS), an X-linked human disease (PMID: 16973164). BTHS patients seem to lack acyl specificity and consequently, many potential cardiolipin species can exist (PMID: 16226238).

Proteins:
Phosphatidate cytidylyltransferase 2 (CDS2, O95674); Cardiolipin synthase (CRLS1, Q9UJA2); CDP-diacylglycerol--glycerol-3-phosphate 3-phosphatidyltransferase, mitochondrial (PGS1, Q32NB8); Glycerol-3-phosphate acyltransferase 1, mitochondrial (GPAM, Q9HCL2); Glycerol-3-phosphate dehydrogenase [NAD(+)], cytoplasmic (GPD1, P21695); Phosphatidylglycerophosphatase and protein-tyrosine phosphatase 1 (PTPMT1, Q8WUK0); 1-acyl-sn-glycerol-3-phosphate acyltransferase epsilon (AGPAT5, Q9NUQ2)

Metabolites:
Anteisopentacosanoyl-CoA; CDP-DG(a-17:0/a-15:0); CDP-DG(i-13:0/a-25:0); CL(i-13:0/a-25:0/a-17:0/a-15:0); Coenzyme A; Cytidine monophosphate; Cytidine triphosphate; Dihydroxyacetone phosphate; Glycerol 3-phosphate; Hydrogen Ion; Isotridecanoyl-CoA; LPA(i-13:0/0:0); NAD; NADH; PA(i-13:0/a-25:0); PG(i-13:0/a-25:0); PGP(i-13:0/a-25:0); Phosphate; Pyrophosphate; Water

Reactions:
1. NADH + Dihydroxyacetone phosphate + Hydrogen Ion => NAD + Glycerol 3-phosphate; catalyst: Glycerol-3-phosphate dehydrogenase [NAD(+)], cytoplasmic (GPD1)
2. Isotridecanoyl-CoA + Glycerol 3-phosphate => Coenzyme A + LPA(i-13:0/0:0); catalyst: Glycerol-3-phosphate acyltransferase 1, mitochondrial (GPAM)
3. LPA(i-13:0/0:0) + Anteisopentacosanoyl-CoA => Coenzyme A + PA(i-13:0/a-25:0); catalyst: 1-acyl-sn-glycerol-3-phosphate acyltransferase epsilon (AGPAT5)
4. Cytidine triphosphate + PA(i-13:0/a-25:0) => CDP-DG(i-13:0/a-25:0) + Pyrophosphate; catalyst: Phosphatidate cytidylyltransferase 2 (CDS2); EC 2.7.7.41
5. CDP-DG(i-13:0/a-25:0) + Glycerol 3-phosphate => Cytidine monophosphate + PGP(i-13:0/a-25:0); catalyst: CDP-diacylglycerol--glycerol-3-phosphate 3-phosphatidyltransferase, mitochondrial (PGS1); EC 2.7.8.5
6. Water + PGP(i-13:0/a-25:0) => PG(i-13:0/a-25:0) + Phosphate; catalyst: Phosphatidylglycerophosphatase and protein-tyrosine phosphatase 1 (PTPMT1)
7. CDP-DG(a-17:0/a-15:0) + PG(i-13:0/a-25:0) => Cytidine monophosphate + CL(i-13:0/a-25:0/a-17:0/a-15:0); catalyst: Cardiolipin synthase (CRLS1)

Linked pathways:
Glycolysis via Dihydroxyacetone phosphate

References:
PMID 16678169, PMID 21173190, PMID 22409430, PMID 18238778, PMID 16460752, PMID 24549054, PMID 7772607, PMID 14702039, PMID 17974005